One subsystem of Model Exported from COBRA Toolbox (ashi198/GSMM_internship), a genome-scale metabolic model of an organism or community that the file does not name: 34 reactions and 14 genes.

reaction | equation | compartment | EC | gene rule | PMID
acetyl-CoA:acetyl-CoA C-acetyltransferase | 2 Acetyl-CoA <-> CoA + Acetoacetyl-CoA | unknownCompartment1 | - | WP_102299967.1 or WP_102296568.1 or WP_102278222.1 | -
(S)-3-Hydroxybutanoyl-CoA:NAD+ oxidoreductase | NAD+ + (S)-3-Hydroxybutanoyl-CoA <-> NADH + H+ + Acetoacetyl-CoA | unknownCompartment1 | - | WP_009848167.1 or WP_198592813.1 | -
butanoyl-CoA:electron-transfer flavoprotein 2,3-oxidoreductase | FAD + Butanoyl-CoA <-> Crotonoyl-CoA + FADH2 | unknownCompartment1 | - | WP_102296523.1 or WP_102297102.1 | -
(S)-3-hydroxybutanoyl-CoA hydro-lyase | (S)-3-Hydroxybutanoyl-CoA <-> H2O + Crotonoyl-CoA | unknownCompartment1 | - | WP_009848167.1 or WP_198592813.1 or WP_010439547.1 or WP_102297522.1 | -
butanoyl-CoA:acetyl-CoA C-butanoyltransferase | Acetyl-CoA + Butanoyl-CoA <-> CoA + 3-Oxohexanoyl-CoA | unknownCompartment1 | - | WP_102299967.1 or WP_102296568.1 or WP_102278222.1 | -
(S)-hydroxyhexanoyl-CoA:NAD+ oxidoreductase | NAD+ + (S)-Hydroxyhexanoyl-CoA <-> NADH + H+ + 3-Oxohexanoyl-CoA | unknownCompartment1 | - | WP_009848167.1 or WP_198592813.1 | -
Palmitate:CoA ligase (AMP-forming) | ATP + CoA + Hexadecanoic acid <-> Diphosphate + AMP + Palmitoyl-CoA | unknownCompartment1 | - | WP_102298739.1 or WP_102298389.1 | -
palmitoyl-CoA:electron-transfer flavoprotein 2,3-oxidoreductase | FAD + Palmitoyl-CoA <-> FADH2 + trans-Hexadec-2-enoyl-CoA | unknownCompartment1 | - | WP_102296523.1 or WP_102297102.1 | -
(S)-3-Hydroxyhexadecanoyl-CoA hydro-lyase | (S)-3-Hydroxyhexadecanoyl-CoA <-> H2O + trans-Hexadec-2-enoyl-CoA | unknownCompartment1 | - | WP_009848167.1 or WP_198592813.1 or WP_010439547.1 or WP_102297522.1 | -
long-chain-fatty-acid:[acyl-carrier-protein] ligase (AMP-forming) | ATP + Acyl-carrier protein + Long-chain fatty acid <-> Diphosphate + AMP + Long-chain acyl-[acyl-carrier protein] | unknownCompartment1 | - | WP_102278246.1 | -
rubredoxin:NAD+ oxidoreductase | NAD+ + H+ + 2 Reduced rubredoxin <-> NADH + 2 Oxidized rubredoxin | unknownCompartment1 | - | WP_102297380.1 | -
(S)-3-Hydroxybutanoyl-CoA 3-epimerase | (S)-3-Hydroxybutanoyl-CoA <-> (R)-3-Hydroxybutanoyl-CoA | unknownCompartment1 | - | WP_009848167.1 or WP_198592813.1 | -
octanoyl-CoA:electron-transfer flavoprotein 2-oxidoreductase | FAD + Octanoyl-CoA <-> FADH2 + trans-Oct-2-enoyl-CoA | unknownCompartment1 | - | WP_102296523.1 or WP_102297102.1 | -
(S)-Hydroxyoctanoyl-CoA hydro-lyase | (S)-3-Hydroxyoctanoyl-CoA <-> H2O + trans-Oct-2-enoyl-CoA | unknownCompartment1 | - | WP_009848167.1 or WP_198592813.1 or WP_010439547.1 or WP_102297522.1 | -
Octanoyl-CoA:acetyl-CoA C-acyltransferase | Acetyl-CoA + Octanoyl-CoA <-> CoA + 3-Oxodecanoyl-CoA | unknownCompartment1 | - | WP_102296568.1 or WP_102278222.1 | -
(S)-hydroxydecanoyl-CoA:NAD+ oxidoreductase | NAD+ + (S)-Hydroxydecanoyl-CoA <-> NADH + H+ + 3-Oxodecanoyl-CoA | unknownCompartment1 | - | WP_009848167.1 or WP_198592813.1 | -
lauroyl-CoA:electron-transfer flavoprotein 2,3-oxidoreductase | FAD + Lauroyl-CoA <-> FADH2 + 2-trans-Dodecenoyl-CoA | unknownCompartment1 | - | WP_102296523.1 or WP_102297102.1 | -
(S)-3-Hydroxydodecanoyl-CoA hydro-lyase | (S)-3-Hydroxydodecanoyl-CoA <-> H2O + 2-trans-Dodecenoyl-CoA | unknownCompartment1 | - | WP_009848167.1 or WP_198592813.1 or WP_010439547.1 or WP_102297522.1 | -
Lauroyl-CoA:acetyl-CoA C-acyltransferase | Acetyl-CoA + Lauroyl-CoA <-> CoA + 3-Oxotetradecanoyl-CoA | unknownCompartment1 | - | WP_102296568.1 or WP_102278222.1 | -
(S)-3-Hydroxytetradecanoyl-CoA:NAD+ oxidoreductase | NAD+ + (S)-3-Hydroxytetradecanoyl-CoA <-> NADH + 3-Oxotetradecanoyl-CoA | unknownCompartment1 | - | WP_009848167.1 or WP_198592813.1 | -
tetradecanoyl-CoA:electron-transfer flavoprotein 2,3-oxidoreductase | FAD + Tetradecanoyl-CoA <-> FADH2 + trans-Tetradec-2-enoyl-CoA | unknownCompartment1 | - | WP_102296523.1 or WP_102297102.1 | -
(S)-3-Hydroxytetradecanoyl-CoA hydro-lyase | (S)-3-Hydroxytetradecanoyl-CoA <-> H2O + trans-Tetradec-2-enoyl-CoA | unknownCompartment1 | - | WP_009848167.1 or WP_198592813.1 or WP_010439547.1 or WP_102297522.1 | -
myristoyl-CoA:acetylCoA C-myristoyltransferase | Acetyl-CoA + Tetradecanoyl-CoA <-> CoA + 3-Oxopalmitoyl-CoA | unknownCompartment1 | - | WP_102296568.1 or WP_102278222.1 | -
(S)-3-Hydroxyhexadecanoyl-CoA:NAD+ oxidoreductase | NAD+ + (S)-3-Hydroxyhexadecanoyl-CoA <-> NADH + H+ + 3-Oxopalmitoyl-CoA | unknownCompartment1 | - | WP_009848167.1 or WP_198592813.1 | -
fatty acid,reduced-flaboprotein:oxygen oxidoreductase (RH-hydroxylating or -epoxidizing) | Oxygen + Fatty acid + [Reduced NADPH---hemoprotein reductase] -> H2O + [Oxidized NADPH---hemoprotein reductase] + alpha-Hydroxy fatty acid | unknownCompartment1 | - | WP_102300388.1 | -
(S)-3-hydroxydodecanoyl-CoA:NAD+ oxidoreductase | NAD+ + (S)-3-Hydroxydodecanoyl-CoA <-> NADH + H+ + 3-Oxododecanoyl-CoA | unknownCompartment1 | - | WP_009848167.1 or WP_198592813.1 | -
Decanoyl-CoA:acetyl-CoA C-acyltransferase | Acetyl-CoA + Decanoyl-CoA <-> CoA + 3-Oxododecanoyl-CoA | unknownCompartment1 | - | WP_102296568.1 or WP_102278222.1 | -
(S)-Hydroxydecanoyl-CoA hydro-lyase | (S)-Hydroxydecanoyl-CoA <-> H2O + trans-Dec-2-enoyl-CoA | unknownCompartment1 | - | WP_009848167.1 or WP_198592813.1 or WP_010439547.1 or WP_102297522.1 | -
decanoyl-CoA:electron-transfer flavoprotein 2,3-oxidoreductase | FAD + Decanoyl-CoA <-> FADH2 + trans-Dec-2-enoyl-CoA | unknownCompartment1 | - | WP_102296523.1 or WP_102297102.1 | -
(S)-hydroxyoctanoyl-CoA:NAD+ oxidoreductase | NAD+ + (S)-3-Hydroxyoctanoyl-CoA <-> NADH + H+ + 3-Oxooctanoyl-CoA | unknownCompartment1 | - | WP_009848167.1 or WP_198592813.1 | -
Hexanoyl-CoA:acetyl-CoA C-acyltransferase | Acetyl-CoA + Hexanoyl-CoA <-> CoA + 3-Oxooctanoyl-CoA | unknownCompartment1 | - | WP_102296568.1 or WP_102278222.1 | -
(S)-Hydroxyhexanoyl-CoA hydro-lyase | (S)-Hydroxyhexanoyl-CoA <-> H2O + trans-Hex-2-enoyl-CoA | unknownCompartment1 | - | WP_009848167.1 or WP_198592813.1 or WP_010439547.1 or WP_102297522.1 | -
hexanoyl-CoA:electron-transfer flavoprotein 2,3-oxidoreductase | FAD + Hexanoyl-CoA <-> FADH2 + trans-Hex-2-enoyl-CoA | unknownCompartment1 | - | WP_102296523.1 or WP_102297102.1 | -
cis,cis-3,6-Dodecadienoyl-CoA delta3-cis-delta2-trans-isomerase | cis,cis-3,6-Dodecadienoyl-CoA <-> trans,cis-Lauro-2,6-dienoyl-CoA | unknownCompartment1 | - | WP_009848167.1 | -

Subsystem: Fatty acid degradation